mycobactin biosynthesis in an organism or community that the file does not name
Subsystem of GCA_014931415.1 (dienerlab/2026_strain_course), a genome-scale metabolic model of an organism or community that the file does not name. It holds 5 reactions and 4 genes.

- Malonyl-CoA + ACP => CoA + Malonyl-acyl-carrierprotein- in the cytosol. Malonyl-CoA:[acyl-carrier-protein] S-malonyltransferase (EC 2.3.1.85, 2.3.1.86), encoded by CP063121_1_1369 or CP063121_1_1817 or CP063121_1_212.
- ATP + ACP + Myristic acid => PPi + H+ + AMP + Myristoyl-ACP in the cytosol. myristate-[acyl-carrier-protein] ligase (EC 6.2.1.20), encoded by CP063121_1_1684 or CP063121_1_1817.
- ATP + ACP + ddca => PPi + H+ + AMP + Dodecanoyl-ACP in the cytosol. laurate-[acyl-carrier-protein] ligase (EC 6.2.1.20), encoded by CP063121_1_1684 or CP063121_1_1817.
- ATP + ACP + Decanoate => PPi + H+ + AMP + Decanoyl-ACP in the cytosol. acyl-[acyl-carrier-protein] synthetase  (n-C10:0) (EC 6.2.1.20), encoded by CP063121_1_1684 or CP063121_1_1817.
- ATP + ACP + octanoate => PPi + H+ + AMP + Octanoyl-ACP in the cytosol. acyl-[acyl-carrier-protein] synthetase  (n-C8:0) (EC 6.2.1.20), encoded by CP063121_1_1684 or CP063121_1_1817.